Pathway: Metabolic pathways - Yersinia alsatica (part 7 of 10)
KEGG pathway yas01100
Organism: Yersinia alsatica (Prokaryotes > Bacteria > Enterobacteria > Yersinia)
Genes are placed on KEGG's reference pathway by orthology. The organism may not use every step.

Further reactions:
N-Acetyl-D-glucosamine <=> N-Acetyl-D-glucosamine 6-phosphate. ATP + N-Acetyl-D-glucosamine <=> ADP + N-Acetyl-D-glucosamine 6-phosphate (R01201, EC 2.7.1.59). Catalysed by N-acetylglucosamine kinase: nagK (N0H69_12005).
L-Ornithine <=> Putrescine. L-Ornithine <=> Putrescine + CO2 (R00670, EC 4.1.1.17). Catalysed by ornithine decarboxylase: speF (N0H69_02385), speF (N0H69_07090).
Hexadecanoic acid <=> Palmitoyl-CoA. ATP + Hexadecanoic acid + CoA <=> AMP + Palmitoyl-CoA + Diphosphate (R01280, EC 6.2.1.3). Catalysed by long-chain-fatty-acid---CoA ligase: N0H69_03550, fadD (N0H69_15085).
Ubiquinone + NADH + H+ => Ubiquinol + NAD+. Ubiquinone + NADH + H+ + 4 H+ <=> Ubiquinol + NAD+ + 4 H+ (R11945, EC 7.1.1.2). Catalysed by NADH-quinone oxidoreductase subunit A: nuoA (N0H69_10220); NADH-quinone oxidoreductase subunit B: N0H69_10225; NADH-quinone oxidoreductase subunit E: nuoE (N0H69_10235); NADH-quinone oxidoreductase subunit F: nuoF (N0H69_10240); NADH-quinone oxidoreductase subunit G: nuoG (N0H69_10245); NADH-quinone oxidoreductase subunit H: nuoH (N0H69_10250); NADH-quinone oxidoreductase subunit I: nuoI (N0H69_10255); NADH-quinone oxidoreductase subunit J: nuoJ (N0H69_10260); NADH-quinone oxidoreductase subunit K: nuoK (N0H69_10265); NADH-quinone oxidoreductase subunit L: nuoL (N0H69_10270); NADH-quinone oxidoreductase subunit M: nuoM (N0H69_10275); NADH-quinone oxidoreductase subunit N: nuoN (N0H69_10280); NADH-quinone oxidoreductase subunit C/D: nuoC (N0H69_10230).
D-Ribose 5-phosphate <=> 5-Phospho-alpha-D-ribose 1-diphosphate. ATP + D-Ribose 5-phosphate <=> AMP + 5-Phospho-alpha-D-ribose 1-diphosphate (R01049, EC 2.7.6.1). Catalysed by ribose-phosphate pyrophosphokinase: prs (N0H69_15355).
2-Oxoadipate <=> Glutaryl-CoA. 2-Oxoadipate + CoA + NAD+ <=> Glutaryl-CoA + CO2 + NADH + H+ (R01933, EC 1.2.1.-). Catalysed by dihydrolipoyl dehydrogenase: lpdA, N0H69_21290; 2-oxoglutarate dehydrogenase E2 component (dihydrolipoamide succinyltransferase): odhB.
Malonyl-[acyl-carrier protein] + Hexadecanoyl-[acp] <=> 3-Oxostearoyl-[acp]. Hexadecanoyl-[acp] + Malonyl-[acyl-carrier protein] <=> 3-Oxostearoyl-[acp] + Acyl-carrier protein + CO2 (R07762, EC 2.3.1.179, 2.3.1.41). Catalysed by 3-oxoacyl-[acyl-carrier-protein] synthase I: N0H69_08110, fabB; 3-oxoacyl-[acyl-carrier-protein] synthase II: N0H69_04205, N0H69_08125, fabF.
3-Oxostearoyl-[acp] <=> (3R)-3-Hydroxyoctadecanoyl-[acyl-carrier protein]. 3-Oxostearoyl-[acp] + NADPH + H+ <=> (3R)-3-Hydroxyoctadecanoyl-[acyl-carrier protein] + NADP+ (R07763, EC 1.1.1.100). Catalysed by 3-oxoacyl-[acyl-carrier protein] reductase: N0H69_04220, N0H69_08120, fabG, N0H69_13945.
(3R)-3-Hydroxyoctadecanoyl-[acyl-carrier protein] <=> (2E)-Octadecenoyl-[acp]. (3R)-3-Hydroxyoctadecanoyl-[acyl-carrier protein] <=> (2E)-Octadecenoyl-[acp] + H2O (R07764, EC 2.3.1.-, 4.2.1.-). Catalysed by 3-hydroxyacyl-[acyl-carrier-protein] dehydratase: fabZ.
(2E)-Octadecenoyl-[acp] <=> Octadecanoyl-[acyl-carrier protein]. (2E)-Octadecenoyl-[acp] + NADH + H+ <=> Octadecanoyl-[acyl-carrier protein] + NAD+ (R07765, EC 1.3.1.9). Catalysed by enoyl-[acyl-carrier protein] reductase I: fabI.
Octanoic acid <=> [Lipoyl-carrier protein E2]-N6-octanoyl-L-lysine. ATP + Octanoic acid + Lipoyl-carrier protein E2 <=> [Lipoyl-carrier protein E2]-N6-octanoyl-L-lysine + AMP + Diphosphate (R12429, EC 6.3.1.20). Catalysed by lipoate---protein ligase: N0H69_13355.
Retinol <=> Retinal. Retinol + NAD+ <=> Retinal + NADH + H+ (R02124, EC 1.1.1.1). Catalysed by S-(hydroxymethyl)glutathione dehydrogenase / alcohol dehydrogenase: N0H69_17615.
CoA <=> Acyl-carrier protein. CoA + Apo-[acyl-carrier protein] <=> Adenosine 3',5'-bisphosphate + Acyl-carrier protein (R01625, EC 2.7.8.7). Catalysed by holo-[acyl-carrier protein] synthase: acpS (N0H69_08580); enterobactin synthetase component D / holo-[acyl-carrier protein] synthase: N0H69_16685.
Acyl-carrier protein <=> Pantetheine 4'-phosphate. Acyl-carrier protein + H2O <=> Pantetheine 4'-phosphate + Apo-[acyl-carrier protein] (R01623, EC 3.1.4.14). Catalysed by acyl carrier protein phosphodiesterase: N0H69_19900.
Pantetheine 4'-phosphate <=> Dephospho-CoA. Dephospho-CoA + H2O <=> Pantetheine 4'-phosphate + AMP (R03036, EC 3.6.1.9). Catalysed by nucleoside triphosphate diphosphatase: mazG (N0H69_03975).
Acetoacetyl-CoA <=> Acetoacetate. Acetoacetyl-CoA + Acetate <=> Acetoacetate + Acetyl-CoA (R01359, EC 2.8.3.8). Catalysed by acetate CoA-transferase: N0H69_15540.
(S)-3-Hydroxybutanoyl-CoA <=> (R)-3-Hydroxybutanoyl-CoA (R03276, EC 5.1.2.3). Catalysed by 3-hydroxyacyl-CoA dehydrogenase / enoyl-CoA hydratase / 3-hydroxybutyryl-CoA epimerase: fadJ; 3-hydroxyacyl-CoA dehydrogenase / enoyl-CoA hydratase / 3-hydroxybutyryl-CoA epimerase / enoyl-CoA isomerase: fadB.
Crotonoyl-CoA <=> Butanoyl-CoA. Butanoyl-CoA + NAD+ <=> Crotonoyl-CoA + NADH + H+ (R01171, EC 1.3.1.44). Catalysed by enoyl-[acyl-carrier protein] reductase / trans-2-enoyl-CoA reductase (NAD+): fabV.
Propanoyl-CoA <=> Propanoyl phosphate. Propanoyl-CoA + Orthophosphate <=> Propanoyl phosphate + CoA (R00921, EC 2.3.1.222, 2.3.1.8). Catalysed by phosphate acetyltransferase: pta; phosphate propanoyltransferase: N0H69_17125.
Propanoyl-CoA <=> (S)-Methylmalonyl-CoA. (S)-Methylmalonyl-CoA <=> Propanoyl-CoA + CO2 (R00923, EC 4.1.1.-). Catalysed by methylmalonyl-CoA decarboxylase: scpB (N0H69_13140).
Propanoyl-CoA <=> 2-Methylacetoacetyl-CoA. Propanoyl-CoA + Acetyl-CoA <=> CoA + 2-Methylacetoacetyl-CoA (R00927, EC 2.3.1.16). Catalysed by acetyl-CoA acyltransferase: fadI, fadA.
Propanoyl-CoA <=> Succinyl-CoA. Propanoyl-CoA + Succinate <=> Succinyl-CoA + Propanoate (R11773, EC 2.8.3.27). Catalysed by propionyl-CoA:succinyl-CoA transferase: N0H69_13135.
2,5-Dichloro-4-oxohex-2-enedioate <=> 2,5-Dichloro-carboxymethylenebut-2-en-4-olide. 2,5-Dichloro-carboxymethylenebut-2-en-4-olide + H2O <=> 2,5-Dichloro-4-oxohex-2-enedioate (R06835, EC 3.1.1.45). Catalysed by carboxymethylenebutenolidase: N0H69_20660.
Fumarate <=> L-Aspartate. L-Aspartate <=> Fumarate + Ammonia (R00490, EC 4.3.1.1). Catalysed by aspartate ammonia-lyase: aspA (N0H69_01875).
L-Glutamate <=> L-Glutamine. L-Glutamine + H2O <=> L-Glutamate + Ammonia (R00256, EC 3.5.1.2, 6.3.5.5). Catalysed by glutaminase: glsA (N0H69_05835), glsB (N0H69_07125), glsA (N0H69_15895); carbamoyl-phosphate synthase large subunit: carB; carbamoyl-phosphate synthase small subunit: carA.
2-Oxoglutaramate <=> 2-Oxoglutarate. 2-Oxoglutaramate + H2O <=> 2-Oxoglutarate + Ammonia (R00269, EC 3.5.1.3). Catalysed by omega-amidase: N0H69_20220.
L-Glutamate <=> D-Glutamate (R00260, EC 5.1.1.3). Catalysed by glutamate racemase: murI (N0H69_21250).
2-Oxoglutarate <=> L-Glutamate. 2 L-Glutamate + NADP+ <=> L-Glutamine + 2-Oxoglutarate + NADPH + H+ (R00114, EC 1.4.1.13). Catalysed by glutamate synthase (NADPH) large chain: gltB; glutamate synthase (NADPH) small chain: N0H69_05490.
L-Glutamate <=> (S)-1-Pyrroline-5-carboxylate. (S)-1-Pyrroline-5-carboxylate + NAD+ + 2 H2O <=> L-Glutamate + NADH + H+ (R00707, EC 1.2.1.88). Catalysed by RHH-type transcriptional regulator, proline utilization regulon repressor / proline dehydrogenase / delta 1-pyrroline-5-carboxylate dehydrogenase: putA.
2-Hydroxy-3-oxopropanoate <=> 2-Dehydro-3-deoxy-D-glucarate. 2-Hydroxy-3-oxopropanoate + Pyruvate <=> 2-Dehydro-3-deoxy-D-glucarate (R03277, EC 4.1.2.20). Catalysed by 2-dehydro-3-deoxyglucarate aldolase: garL (N0H69_01815).
Glyoxylate <=> Glycolate. Glycolate + NADP+ <=> Glyoxylate + NADPH + H+ (R00465, EC 1.1.1.79). Catalysed by glyoxylate/hydroxypyruvate/2-ketogluconate reductase: ghrB; glyoxylate/hydroxypyruvate reductase: ghrA.
(4R)-4-Hydroxy-2-oxoglutarate <=> L-erythro-4-Hydroxyglutamate. L-erythro-4-Hydroxyglutamate + 2-Oxoglutarate <=> (4R)-4-Hydroxy-2-oxoglutarate + L-Glutamate (R05052, EC 2.6.1.1). Catalysed by aspartate aminotransferase: N0H69_11320.
L-erythro-4-Hydroxyglutamate <=> L-1-Pyrroline-3-hydroxy-5-carboxylate. L-1-Pyrroline-3-hydroxy-5-carboxylate + NAD+ + 2 H2O <=> L-erythro-4-Hydroxyglutamate + NADH + H+ (R04444, EC 1.2.1.88). Catalysed by RHH-type transcriptional regulator, proline utilization regulon repressor / proline dehydrogenase / delta 1-pyrroline-5-carboxylate dehydrogenase: putA.
L-erythro-4-Hydroxyglutamate <=> L-1-Pyrroline-3-hydroxy-5-carboxylate. L-1-Pyrroline-3-hydroxy-5-carboxylate + NADP+ + 2 H2O <=> L-erythro-4-Hydroxyglutamate + NADPH + H+ (R04445, EC 1.2.1.88). Catalysed by RHH-type transcriptional regulator, proline utilization regulon repressor / proline dehydrogenase / delta 1-pyrroline-5-carboxylate dehydrogenase: putA.
L-erythro-4-Hydroxyglutamate <=> L-4-Hydroxyglutamate semialdehyde. L-erythro-4-Hydroxyglutamate + NADH + H+ <=> L-4-Hydroxyglutamate semialdehyde + NAD+ + H2O (R05051, EC 1.2.1.88). Catalysed by RHH-type transcriptional regulator, proline utilization regulon repressor / proline dehydrogenase / delta 1-pyrroline-5-carboxylate dehydrogenase: putA.
Pyridoxine <=> Pyridoxine phosphate. ATP + Pyridoxine <=> ADP + Pyridoxine phosphate (R01909, EC 2.7.1.35). Catalysed by pyridoxine kinase: pdxY (N0H69_13615).
Pyridoxine <=> Pyridoxine phosphate. Pyridoxine + Orthophosphate <=> Pyridoxine phosphate + H2O (R01911, EC 3.1.3.74). Catalysed by sugar-phosphatase / pyridoxal phosphatase: yigL (N0H69_20870).
Glycine <=> L-2-Amino-3-oxobutanoic acid. Acetyl-CoA + Glycine <=> CoA + L-2-Amino-3-oxobutanoic acid (R00371, EC 2.3.1.29). Catalysed by glycine C-acetyltransferase: kbl (N0H69_21560).
Glycine <=> L-Threonine. L-Threonine <=> Glycine + Acetaldehyde (R00751, EC 4.1.2.48). Catalysed by threonine aldolase: ltaE (N0H69_11055).
L-Threonine <=> L-2-Amino-3-oxobutanoic acid. L-Threonine + NAD+ <=> L-2-Amino-3-oxobutanoic acid + NADH + H+ (R01465, EC 1.1.1.103). Catalysed by threonine 3-dehydrogenase: tdh (N0H69_21555).
Ammonia <=> Hydroxylamine. Ammonia + NAD+ + H2O <=> Hydroxylamine + NADH + H+ (R00143, EC 1.7.99.1). Catalysed by hydroxylamine reductase: hcp (N0H69_11075).
Carbamoyl phosphate + Oxamate <=> Oxalureate. Carbamoyl phosphate + Oxamate <=> Orthophosphate + Oxalureate (R02937, EC 2.1.3.5). Catalysed by oxamate carbamoyltransferase: N0H69_20270.
L-Aspartate <=> D-Aspartate (R00491, EC 5.1.1.13). Catalysed by aspartate racemase: N0H69_16435.
Acetate <=> Acetyl adenylate. ATP + Acetate <=> Diphosphate + Acetyl adenylate (R00316, EC 6.2.1.1). Catalysed by acetyl-CoA synthetase: acs.
Acetyl adenylate <=> Acetyl-CoA. Acetyl adenylate + CoA <=> AMP + Acetyl-CoA (R00236, EC 6.2.1.1). Catalysed by acetyl-CoA synthetase: acs.
Acetaldehyde <=> Acetate. Acetaldehyde + NAD+ + H2O <=> Acetate + NADH + H+ (R00710, EC 1.2.1.3). Catalysed by aldehyde dehydrogenase (NAD+): N0H69_12780.
Methylphosphonate <=> alpha-D-Ribose 1-methylphosphonate 5-triphosphate. ATP + Methylphosphonate <=> alpha-D-Ribose 1-methylphosphonate 5-triphosphate + Adenine (R10185, EC 2.7.8.37). Catalysed by alpha-D-ribose 1-methylphosphonate 5-triphosphate synthase subunit PhnL: phnL (N0H69_02465); alpha-D-ribose 1-methylphosphonate 5-triphosphate synthase subunit PhnI: N0H69_02480; alpha-D-ribose 1-methylphosphonate 5-triphosphate synthase subunit PhnH: phnH (N0H69_02485); alpha-D-ribose 1-methylphosphonate 5-triphosphate synthase subunit PhnG: phnG (N0H69_02490).
alpha-D-Ribose 1-methylphosphonate 5-triphosphate <=> alpha-D-Ribose 1-methylphosphonate 5-phosphate. alpha-D-Ribose 1-methylphosphonate 5-triphosphate + H2O <=> alpha-D-Ribose 1-methylphosphonate 5-phosphate + Diphosphate (R10186, EC 3.6.1.63). Catalysed by alpha-D-ribose 1-methylphosphonate 5-triphosphate diphosphatase: phnM (N0H69_02460).
alpha-D-Ribose 1-methylphosphonate 5-phosphate <=> alpha-D-Ribose 1,2-cyclic phosphate 5-phosphate. alpha-D-Ribose 1-methylphosphonate 5-phosphate + S-Adenosyl-L-methionine + Reduced acceptor <=> alpha-D-Ribose 1,2-cyclic phosphate 5-phosphate + Methane + L-Methionine + 5'-Deoxyadenosine + Acceptor (R10204, EC 4.7.1.1). Catalysed by alpha-D-ribose 1-methylphosphonate 5-phosphate C-P lyase: N0H69_02475.
alpha-D-Ribose 1,2-cyclic phosphate 5-phosphate <=> D-Ribose 1,5-bisphosphate. alpha-D-Ribose 1,2-cyclic phosphate 5-phosphate + H2O <=> D-Ribose 1,5-bisphosphate (R10205, EC 3.1.4.55). Catalysed by phosphoribosyl 1,2-cyclic phosphate phosphodiesterase: phnP (N0H69_02450).
D-Ribose 1,5-bisphosphate <=> 5-Phospho-alpha-D-ribose 1-diphosphate. D-Ribose 1,5-bisphosphate + ATP <=> 5-Phospho-alpha-D-ribose 1-diphosphate + ADP (R06836, EC 2.7.4.23). Catalysed by ribose 1,5-bisphosphokinase: phnN (N0H69_02455).
Acetyl phosphate <=> Acetate. Acetyl phosphate + H2O <=> Acetate + Orthophosphate (R00317, EC 3.6.1.7). Catalysed by acylphosphatase: yccX (N0H69_11470).
Pyruvate <=> Acetyl-CoA. Acetyl-CoA + Formate <=> CoA + Pyruvate (R00212, EC 2.3.1.54). Catalysed by formate C-acetyltransferase: pflB (N0H69_11180).
Pyruvate <=> (R)-Lactate. (R)-Lactate + NAD+ <=> Pyruvate + NADH + H+ (R00704, EC 1.1.1.28). Catalysed by D-lactate dehydrogenase (quinone): dld (N0H69_17940); D-lactate dehydrogenase: N0H69_13800.
Pyruvate <=> L-Cysteine. L-Cysteine + H2O <=> Hydrogen sulfide + Pyruvate + Ammonia (R00782, EC 4.4.1.1, 4.4.1.13, 4.4.1.28). Catalysed by cystathionine gamma-lyase: N0H69_09750, N0H69_10915; cysteine-S-conjugate beta-lyase: metC; cysteine-S-conjugate beta-lyase: N0H69_14325; L-cysteine desulfidase: N0H69_19675.
L-Cystine <=> Thiocysteine. L-Cystine + H2O <=> Pyruvate + Ammonia + Thiocysteine (R02408, EC 4.4.1.1, 4.4.1.13). Catalysed by cystathionine gamma-lyase: N0H69_09750, N0H69_10915; cysteine-S-conjugate beta-lyase: metC; cysteine-S-conjugate beta-lyase: N0H69_14325.
L-Cysteate <=> 3-Sulfopyruvate. L-Cysteate + 2-Oxoglutarate <=> 3-Sulfopyruvate + L-Glutamate (R02433, EC 2.6.1.1). Catalysed by aspartate aminotransferase: N0H69_11320.
L-Cysteate <=> Pyruvate. L-Cysteate + H2O <=> Pyruvate + HSO3- + Ammonia (R07634, EC 4.4.1.25). Catalysed by L-cysteate sulfo-lyase: N0H69_16440.
D-Alanine <=> D-Alanyl-D-alanine. ATP + 2 D-Alanine <=> ADP + Orthophosphate + D-Alanyl-D-alanine (R01150, EC 6.3.2.4). Catalysed by D-alanine-D-alanine ligase: N0H69_03630, ddlA (N0H69_20105).
Pyruvate <=> Mercaptopyruvate. Mercaptopyruvate + Thioredoxin <=> Hydrogen sulfide + Pyruvate + Thioredoxin disulfide (R03105, EC 2.8.1.2). Catalysed by thiosulfate/3-mercaptopyruvate sulfurtransferase: sseA (N0H69_17865).
L-Cysteine <=> D-Cysteine (R00903, EC 5.1.1.10). Catalysed by amino-acid racemase: N0H69_09965.
D-Cysteine <=> Pyruvate. D-Cysteine + H2O <=> Hydrogen sulfide + Ammonia + Pyruvate (R01874, EC 4.4.1.15). Catalysed by D-cysteine desulfhydrase: N0H69_16160.
Pyruvate <=> Acetate. Pyruvate + Ubiquinone + H2O <=> Acetate + Ubiquinol + CO2 (R03145, EC 1.2.5.1). Catalysed by pyruvate dehydrogenase (quinone): poxB (N0H69_11065).
3-Sulfinylpyruvate <=> 3-Sulfino-L-alanine. 3-Sulfino-L-alanine + 2-Oxoglutarate <=> 3-Sulfinylpyruvate + L-Glutamate (R02619, EC 2.6.1.1). Catalysed by aspartate aminotransferase: N0H69_11320.
L-Cysteine + [Enzyme]-cysteine <=> [Enzyme]-S-sulfanylcysteine. [Enzyme]-cysteine + L-Cysteine <=> [Enzyme]-S-sulfanylcysteine + L-Alanine (R07460, EC 2.8.1.7). Catalysed by cysteine desulfurase: N0H69_08745.
3-Sulfino-L-alanine <=> Hypotaurine. 3-Sulfino-L-alanine <=> Hypotaurine + CO2 (R02466, EC 4.1.1.15). Catalysed by glutamate decarboxylase: N0H69_05825.
Taurine <=> L-Cysteate. L-Cysteate <=> Taurine + CO2 (R01682, EC 4.1.1.15). Catalysed by glutamate decarboxylase: N0H69_05825.
Pyruvate <=> (R)-Lactate. (R)-Lactate + Quinone <=> Pyruvate + Hydroquinone (R11591, EC 1.1.5.12). Catalysed by D-lactate dehydrogenase (quinone): dld.
Mercaptopyruvate <=> L-Cysteine. L-Cysteine + 2-Oxoglutarate <=> Mercaptopyruvate + Glutamate (R00896, EC 2.6.1.1). Catalysed by aspartate aminotransferase: N0H69_11320.
Methylglyoxal <=> Hydroxyacetone. Methylglyoxal + NADPH + H+ <=> Hydroxyacetone + NADP+ (R02528, EC 1.1.1.-). Catalysed by NADP-dependent alcohol dehydrogenase: yqhD (N0H69_06195).
Phosphoenolpyruvate <=> Pyruvate. Nucleoside triphosphate + Pyruvate <=> NDP + Phosphoenolpyruvate (R02320, EC 2.7.1.40). Catalysed by pyruvate kinase: pykF, pyk.
Oxaloacetate <=> L-Aspartate. L-Aspartate + H2O + Oxygen <=> Oxaloacetate + Ammonia + Hydrogen peroxide (R00357, EC 1.4.3.16). Catalysed by L-aspartate oxidase: nadB.
L-Threonine <=> L-Threonine O-3-phosphate. L-Threonine + ATP <=> L-Threonine O-3-phosphate + ADP (R06531, EC 2.7.1.177). Catalysed by L-threonine kinase: N0H69_09510, N0H69_17190.
L-Threonine O-3-phosphate <=> D-1-Aminopropan-2-ol O-phosphate. L-Threonine O-3-phosphate <=> D-1-Aminopropan-2-ol O-phosphate + CO2 (R06530, EC 4.1.1.81). Catalysed by threonine-phosphate decarboxylase: cobD (N0H69_17185).
2-Oxoglutarate <=> Succinyl-CoA. 2-Oxoglutarate + CoA + NAD+ <=> Succinyl-CoA + CO2 + NADH + H+ (R08549, EC 1.2.1.105). Catalysed by 2-oxoglutarate dehydrogenase E1 component: sucA; dihydrolipoyl dehydrogenase: lpdA, N0H69_21290; 2-oxoglutarate dehydrogenase E2 component (dihydrolipoamide succinyltransferase): odhB.
D-Glutamate <=> D-Glutamine. D-Glutamine + H2O <=> D-Glutamate + Ammonia (R01579, EC 3.5.1.2). Catalysed by glutaminase: glsA, glsB.
L-Glutamine <=> D-Glutamine (R00579, EC 5.1.1.10). Catalysed by amino-acid racemase: N0H69_09965.
Long-chain acyl-[acyl-carrier protein] <=> 5'-Methylthioadenosine. Acyl-[acyl-carrier protein] + S-Adenosyl-L-methionine <=> Acyl-carrier protein + 5'-Methylthioadenosine + N-Acyl-L-homoserine lactone (R08940, EC 2.3.1.184). Catalysed by acyl homoserine lactone synthase: N0H69_11685, N0H69_19260.
2-Methylprop-2-enoyl-CoA <=> (S)-3-Hydroxyisobutyryl-CoA. 2-Methylprop-2-enoyl-CoA + H2O <=> (S)-3-Hydroxyisobutyryl-CoA (R04224, EC 4.2.1.17). Catalysed by 3-hydroxyacyl-CoA dehydrogenase / enoyl-CoA hydratase / 3-hydroxybutyryl-CoA epimerase: fadJ; 3-hydroxyacyl-CoA dehydrogenase / enoyl-CoA hydratase / 3-hydroxybutyryl-CoA epimerase / enoyl-CoA isomerase: fadB.
(S)-Methylmalonate semialdehyde <=> Propanoyl-CoA. (S)-Methylmalonate semialdehyde + CoA + NAD+ <=> Propanoyl-CoA + CO2 + NADH + H+ (R00935, EC 1.2.1.27). Catalysed by malonate-semialdehyde dehydrogenase (acetylating) / methylmalonate-semialdehyde dehydrogenase: N0H69_00705.
(S)-Methylmalonate semialdehyde <=> Methylmalonate. (S)-Methylmalonate semialdehyde + NAD+ + H2O <=> Methylmalonate + NADH + H+ (R03869, EC 1.2.1.3). Catalysed by aldehyde dehydrogenase (NAD+): N0H69_12780.
(9Z,12Z,15Z)-Octadecatrienoic acid <=> Phosphatidylcholine. Phosphatidylcholine + H2O <=> 1-Acyl-sn-glycero-3-phosphocholine + (9Z,12Z,15Z)-Octadecatrienoic acid (R07859, EC 3.1.1.4). Catalysed by phospholipase A1/A2: pldA (N0H69_20895).
(9Z,12Z,15Z)-Octadecatrienoic acid <=> Phosphatidylcholine. Phosphatidylcholine + H2O <=> 2-Acyl-sn-glycero-3-phosphocholine + (9Z,12Z,15Z)-Octadecatrienoic acid (R07860, EC 3.1.1.32). Catalysed by phospholipase A1/A2: pldA.
D-Phenylalanine <=> Phenylpyruvate. D-Phenylalanine + H2O + Quinone <=> Phenylpyruvate + Ammonia + Hydroquinone (R01374, EC 1.4.5.1). Catalysed by D-amino-acid dehydrogenase: N0H69_15005.
L-Phenylalanine <=> N-Acetyl-L-phenylalanine. Acetyl-CoA + L-Phenylalanine <=> CoA + N-Acetyl-L-phenylalanine (R00693, EC 2.3.1.53). Catalysed by L-phenylalanine/L-methionine N-acetyltransferase: N0H69_00745.
Itaconate <=> Itaconyl-CoA. ATP + Itaconate + CoA <=> ADP + Orthophosphate + Itaconyl-CoA (R02404, EC 6.2.1.5). Catalysed by succinyl-CoA synthetase alpha subunit: sucD; succinyl-CoA synthetase beta subunit: sucC.
Glycerone phosphate <=> Methylglyoxal. Glycerone phosphate <=> Methylglyoxal + Orthophosphate (R01016, EC 4.2.3.3). Catalysed by methylglyoxal synthase: N0H69_11445.
2-Deoxy-5-keto-D-gluconic acid 6-phosphate <=> 2-Deoxy-5-keto-D-gluconic acid. 2-Deoxy-5-keto-D-gluconic acid + ATP <=> 2-Deoxy-5-keto-D-gluconic acid 6-phosphate + ADP (R05661, EC 2.7.1.92). Catalysed by 5-dehydro-2-deoxygluconokinase: iolC (N0H69_00720).
D-Ribulose 5-phosphate <=> D-Ribulose. ATP + D-Ribulose <=> ADP + D-Ribulose 5-phosphate (R01526, EC 2.7.1.16). Catalysed by L-ribulokinase: N0H69_14380.
GTP <=> GMP. GTP + H2O <=> GMP + Diphosphate (R00426, EC 3.6.1.9). Catalysed by nucleoside triphosphate diphosphatase: mazG.
GTP <=> Guanosine 3'-diphosphate 5'-triphosphate. ATP + GTP <=> AMP + Guanosine 3'-diphosphate 5'-triphosphate (R00429, EC 2.7.6.5). Catalysed by GTP pyrophosphokinase: relA (N0H69_03970); GTP diphosphokinase / guanosine-3',5'-bis(diphosphate) 3'-diphosphatase: spoT (N0H69_21730).
Guanosine 3'-diphosphate 5'-triphosphate <=> Guanosine 3',5'-bis(diphosphate). Guanosine 3'-diphosphate 5'-triphosphate + H2O <=> Guanosine 3',5'-bis(diphosphate) + Orthophosphate (R03409, EC 3.6.1.11, 3.6.1.40). Catalysed by exopolyphosphatase / guanosine-5'-triphosphate,3'-diphosphate pyrophosphatase: ppx (N0H69_09045), ppx (N0H69_21100).
Guanosine 3',5'-bis(diphosphate) <=> GDP. Guanosine 3',5'-bis(diphosphate) + H2O <=> GDP + Diphosphate (R00336, EC 3.1.7.2). Catalysed by GTP diphosphokinase / guanosine-3',5'-bis(diphosphate) 3'-diphosphatase: spoT.
GDP <=> GTP. GTP + Pyruvate <=> GDP + Phosphoenolpyruvate (R00430, EC 2.7.1.40). Catalysed by pyruvate kinase: pykF, pyk.
GTP <=> 3',5'-Cyclic GMP. GTP <=> 3',5'-Cyclic GMP + Diphosphate (R00434, EC 4.6.1.1). Catalysed by adenylate cyclase, class 1: N0H69_20975; adenylate cyclase, class 2: N0H69_17935.
3',5'-Cyclic GMP <=> GMP. 3',5'-Cyclic GMP + H2O <=> GMP (R01234, EC 3.1.4.17). Catalysed by 3',5'-cyclic-nucleotide phosphodiesterase: N0H69_18340.
GMP <=> Guanosine. ATP + Guanosine <=> ADP + GMP (R01228, EC 2.7.1.73). Catalysed by inosine kinase: N0H69_19410.
Guanine <=> GMP. GMP + Diphosphate <=> Guanine + 5-Phospho-alpha-D-ribose 1-diphosphate (R01229, EC 2.4.2.22, 2.4.2.8). Catalysed by hypoxanthine phosphoribosyltransferase: hpt (N0H69_03815); xanthine phosphoribosyltransferase: gpt (N0H69_20075).
Xanthine <=> Xanthosine 5'-phosphate. Xanthosine 5'-phosphate + Diphosphate <=> Xanthine + 5-Phospho-alpha-D-ribose 1-diphosphate (R02142, EC 2.4.2.22, 2.4.2.8). Catalysed by hypoxanthine phosphoribosyltransferase: hpt; xanthine phosphoribosyltransferase: gpt.
Xanthosine 5'-phosphate <=> Xanthosine. Xanthosine 5'-phosphate + H2O <=> Xanthosine + Orthophosphate (R02719, EC 3.1.3.5). Catalysed by 5'-nucleotidase: N0H69_18480; 5'/3'-nucleotidase: surE; 5'-nucleotidase / UDP-sugar diphosphatase: ushA.
Xanthosine <=> Xanthine. Xanthosine + Orthophosphate <=> Xanthine + alpha-D-Ribose 1-phosphate (R02297, EC 2.4.2.1). Catalysed by purine-nucleoside phosphorylase: xapA; purine-nucleoside phosphorylase: deoD; purine/pyrimidine-nucleoside phosphorylase: ppnP.
dGTP <=> dGMP. dGTP + H2O <=> dGMP + Diphosphate (R01855, EC 3.6.1.-). Catalysed by XTP/dITP diphosphohydrolase: N0H69_07140.
dGTP <=> Deoxyguanosine. dGTP + H2O <=> Deoxyguanosine + Triphosphate (R01856, EC 3.1.5.1). Catalysed by dGTPase: dgt (N0H69_03950).
Deoxyguanosine <=> dGMP. dGMP + H2O <=> Deoxyguanosine + Orthophosphate (R01968, EC 3.1.3.5, 3.1.3.89). Catalysed by 5'-nucleotidase: N0H69_18480; 5'/3'-nucleotidase: surE; 5'-deoxynucleotidase: yfbR (N0H69_10200); 5'-nucleotidase / UDP-sugar diphosphatase: ushA.
Deoxyguanosine <=> Guanine. Deoxyguanosine + Orthophosphate <=> Guanine + 2-Deoxy-D-ribose 1-phosphate (R01969, EC 2.4.2.1). Catalysed by purine-nucleoside phosphorylase: xapA; purine-nucleoside phosphorylase: deoD.
GTP <=> dGTP. GTP + Formate <=> dGTP + CO2 + H2O (R11633, EC 1.1.98.6). Catalysed by ribonucleoside-triphosphate reductase (formate): nrdD (N0H69_02515).
Dihydrofolate <=> Folate. Dihydrofolate + NAD+ <=> Folate + NADH + H+ (R02235, EC 1.5.1.3). Catalysed by dihydrofolate reductase: folA.
Folate <=> Tetrahydrofolate. Tetrahydrofolate + 2 NAD+ <=> Folate + 2 NADH + 2 H+ (R00937, EC 1.5.1.3). Catalysed by dihydrofolate reductase: folA.
Tetrahydrofolate <=> 10-Formyltetrahydrofolate. 10-Formyltetrahydrofolate + H2O <=> Formate + Tetrahydrofolate (R00944, EC 3.5.1.10). Catalysed by formyltetrahydrofolate deformylase: purU (N0H69_14855).
Folinic acid <=> 5,10-Methenyltetrahydrofolate. ATP + Folinic acid + H+ <=> ADP + Orthophosphate + 5,10-Methenyltetrahydrofolate (R02301, EC 6.3.3.2). Catalysed by 5-formyltetrahydrofolate cyclo-ligase: N0H69_07310.
Tetrahydrofolate <=> 10-Formyltetrahydrofolate. L-Methionyl-tRNA + 10-Formyltetrahydrofolate <=> Tetrahydrofolate + N-Formylmethionyl-tRNA (R03940, EC 2.1.2.9). Catalysed by methionyl-tRNA formyltransferase: fmt (N0H69_01415).
Tetrahydrofolate <=> 5,10-Methenyltetrahydrofolate. 5'-Phosphoribosylglycinamide + 5,10-Methenyltetrahydrofolate + H2O <=> 5'-Phosphoribosyl-N-formylglycinamide + Tetrahydrofolate (R04326, EC 2.1.2.2). Catalysed by phosphoribosylglycinamide formyltransferase 1: purN.
Folate <=> Tetrahydrofolate. Tetrahydrofolate + 2 NADP+ <=> Folate + 2 NADPH + 2 H+ (R00940, EC 1.5.1.3). Catalysed by dihydrofolate reductase: folA.
Dihydrofolate <=> Folate. Dihydrofolate + NADP+ <=> Folate + NADPH + H+ (R02236, EC 1.5.1.3). Catalysed by dihydrofolate reductase: folA.
L-Methionine <=> Methanethiol. O-Acetyl-L-homoserine + Methanethiol <=> L-Methionine + Acetate (R00651, EC 2.5.1.49). Catalysed by O-acetylhomoserine (thiol)-lyase: N0H69_12115.
Thiosulfate <=> Sulfite. Thiosulfate + Cyanide ion <=> Sulfite + Thiocyanate (R01931, EC 2.8.1.1). Catalysed by thiosulfate/3-mercaptopyruvate sulfurtransferase: sseA; thiosulfate sulfurtransferase: glpE (N0H69_00840).
P1,P4-Bis(5'-adenosyl)tetraphosphate <=> ADP. P1,P4-Bis(5'-adenosyl)tetraphosphate + H2O <=> 2 ADP (R00125, EC 3.6.1.41). Catalysed by bis(5'-nucleosyl)-tetraphosphatase (symmetrical): apaH (N0H69_03420).
AMP <=> Adenine. AMP + H2O <=> Adenine + D-Ribose 5-phosphate (R00182, EC 3.2.2.4). Catalysed by AMP nucleosidase: N0H69_14040; pyrimidine/purine-5'-nucleotide nucleosidase: ppnN (N0H69_07800).
Adenosine <=> Adenine. Adenosine + Orthophosphate <=> Adenine + alpha-D-Ribose 1-phosphate (R01561, EC 2.4.2.1). Catalysed by purine-nucleoside phosphorylase: xapA; purine-nucleoside phosphorylase: deoD; purine-nucleoside/S-methyl-5'-thioadenosine phosphorylase / adenosine deaminase: yfiH; purine/pyrimidine-nucleoside phosphorylase: ppnP.
AMP <=> Adenine. AMP + Diphosphate <=> Adenine + 5-Phospho-alpha-D-ribose 1-diphosphate (R00190, EC 2.4.2.7). Catalysed by adenine phosphoribosyltransferase: apt (N0H69_19490).
ATP <=> AMP. ATP + H2O <=> AMP + Diphosphate (R00087, EC 3.6.1.9). Catalysed by nucleoside triphosphate diphosphatase: mazG.
ATP <=> 3',5'-Cyclic AMP. ATP <=> 3',5'-Cyclic AMP + Diphosphate (R00089, EC 4.6.1.1). Catalysed by adenylate cyclase, class 1: N0H69_20975; adenylate cyclase, class 2: N0H69_17935.
3',5'-Cyclic AMP <=> AMP. 3',5'-Cyclic AMP + H2O <=> AMP (R00191, EC 3.1.4.17, 3.1.4.53). Catalysed by 3',5'-cyclic-nucleotide phosphodiesterase: N0H69_18340; 3',5'-cyclic-AMP phosphodiesterase: cpdA (N0H69_06105).
dATP <=> dADP. dATP + Pyruvate <=> dADP + Phosphoenolpyruvate (R01138, EC 2.7.1.40). Catalysed by pyruvate kinase: pykF, pyk.
dADP <=> dAMP. ATP + dAMP <=> ADP + dADP (R01547, EC 2.7.4.3). Catalysed by adenylate kinase: adk.
dAMP <=> Deoxyadenosine. dAMP + H2O <=> Deoxyadenosine + Orthophosphate (R02088, EC 3.1.3.5, 3.1.3.89). Catalysed by 5'-nucleotidase: N0H69_18480; 5'/3'-nucleotidase: surE; 5'-deoxynucleotidase: yfbR; 5'-nucleotidase / UDP-sugar diphosphatase: ushA.
Deoxyadenosine <=> Deoxyinosine. Deoxyadenosine + H2O <=> Deoxyinosine + Ammonia (R02556, EC 3.5.4.4). Catalysed by adenosine deaminase: add.
